Lysine biosynthesis in Mycoplasmoides genitalium G37
Subsystem of 243273.25 (emmamglass/ProbioticsAndWomensHealth), a genome-scale metabolic model of Mycoplasmoides genitalium G37. It holds 9 reactions and 1 gene.
The model file names no subsystems; reactions are grouped by the subsystem or pathway that their identifiers have in BiGG, VMH, KEGG or MetaCyc, so a group may be only a fragment of its pathway.
Identifiers like kim:G3T16_04170 are KEGG genes, often of other species, which seem to stand in for this genome's matching genes.

reaction | equation | compartment | EC | gene rule | PMID
rxn13914_c: UDP-N-acetylmuramoyl-L-alanyl-D-glutamyl-meso-2,6-diaminopimeloyl-D-alanyl-D-alanine synthetase | Ala-Ala + UDP-N-acetylmuramoyl-L-alanyl-D-gamma-glutamyl-meso-2-6-diaminopimelate + ATP <-> UDP-N-acetylmuramoyl-L-alanyl-D-glutamyl-6-carboxy-L-lysyl-D-alanyl- D-alanine + ADP + Phosphate + H+ | cytosol | 6.3.2.10, 6.3.2.15 | kim:G3T16_04170 | -
rxn03031_c: Succinyl-Coa:2,3,4,5-Tetrahydropyridine-2,6-Dicarboxylate N-Succinyltransferase | tetrahydrodipicolinate + H2O + Succinyl-CoA <-> N-Succinyl-L-2-amino-6-oxopimelate + CoA | cytosol | 2.3.1.117 | - | -
rxn03087_c: N-Succinyl-L-2,6-Diaminoheptanedioate:2-Oxoglutarate Amino-Transferase | N-Succinyl-L-2,6-diaminopimelate + 2-Oxoglutarate <-> L-Glutamate + N-Succinyl-L-2-amino-6-oxopimelate | cytosol | 2.6.1.17 | - | -
rxn03086_c: Acetyl-L,L-diaminopimelate aminotransferase | N-acetyl-LL-2,6-diaminopimelate + 2-Oxoglutarate <-> L-Glutamate + L-2-Acetamido-6-oxopimelate | cytosol | 2.6.1.- | - | -
rxn01423_c: L-2-Aminoadipate:2-oxoglutarate aminotransferase | L-2-Aminoadipate + 2-Oxoglutarate <-> L-Glutamate + 2-Oxoadipate | cytosol | 2.6.1.39 | - | -
rxn03030_c: Acetyl-CoA:L-2,3,4,5-tetrahydrodipicolinate N2-acetyltransferase | H2O + Acetyl-CoA + tetrahydrodipicolinate <-> L-2-Acetamido-6-oxopimelate + CoA | cytosol | 2.3.1.89 | - | -
rxn01972_c: N6-Acetyl-LL-2,6-diaminoheptanedioate amidohydrolase | N-acetyl-LL-2,6-diaminopimelate + H2O <-> LL-2,6-Diaminopimelate + Acetate | cytosol | 3.5.1.47 | - | -
rxn01974_c: LL-2,6-Diaminoheptanedioate 2-epimerase | LL-2,6-Diaminopimelate <-> meso-2,6-Diaminopimelate | cytosol | 5.1.1.7 | - | -
rxn01973_c: N-Succinyl-LL-2,6-diaminoheptanedioate amidohydrolase | N-Succinyl-L-2,6-diaminopimelate + H2O <-> Succinate + LL-2,6-Diaminopimelate | cytosol | 3.5.1.18 | - | -